Cardiolipin Biosynthesis CL(16:1(9Z)/16:1(9Z)/14:0/20:3(11Z,14Z,17Z)) (SMP0209720)

Organism: Homo sapiens
Category: Metabolite Pathway / Metabolic

Description:
Cardiolipin (CL) is an important component of the inner mitochondrial membrane where it constitutes about 20% of the total lipid composition. It is essential for the optimal function of numerous enzymes that are involved in mitochondrial energy metabolism (Wikipedia). Cardiolipin biosynthesis occurs mainly in the mitochondria, but there also exists an alternative synthesis route for CDP-diacylglycerol that takes place in the endoplasmic reticulum. This second route may supplement this pathway. All membrane-localized enzymes are coloured dark green in the image. First, dihydroxyacetone phosphate (or glycerone phosphate) from glycolysis is used by the cytosolic enzyme glycerol-3-phosphate dehydrogenase [NAD(+)] to synthesize sn-glycerol 3-phosphate. Second, the mitochondrial outer membrane enzyme glycerol-3-phosphate acyltransferase esterifies an acyl-group to the sn-1 position of sn-glycerol 3-phosphate to form 1-acyl-sn-glycerol 3-phosphate (lysophosphatidic acid or LPA). Third, the enzyme 1-acyl-sn-glycerol-3-phosphate acyltransferase converts LPA into phosphatidic acid (PA or 1,2-diacyl-sn-glycerol 3-phosphate) by esterifying an acyl-group to the sn-2 position of the glycerol backbone. PA is then transferred to the inner mitochondrial membrane to continue cardiolipin synthesis. Fourth, magnesium-dependent phosphatidate cytidylyltransferase catalyzes the conversion of PA into CDP-diacylglycerol. Fifth, CDP-diacylglycerol--glycerol-3-phosphate 3-phosphatidyltransferase synthesizes phosphatidylglycerophosphate (PGP). Sixth, phosphatidylglycerophosphatase and protein-tyrosine phosphatase dephosphorylates PGP to form phosphatidylglycerol (PG). Last, cardiolipin synthase catalyzes the synthesis of cardiolipin by transferring a phosphatidyl group from a second CDP-diacylglycerol to PG. It requires a divalent metal cation cofactor.

References:
PMID 16678169, PMID 21173190, PMID 22409430, PMID 18238778, PMID 16460752, PMID 24549054, PMID 7772607, PMID 14702039, PMID 17974005